Fatty acid biosynthesis - Haemophilus influenzae 477
KEGG pathway hiw00061
Organism: Haemophilus influenzae 477 (Prokaryotes > Bacteria > other Gammaproteobacteria > Haemophilus)
The steps and any description are KEGG's general ones. This genome's genes are matched to them by orthology.
Class: Metabolism > Lipid metabolism

[Fatty acid biosynthesis, elongation (module M00083, complete in this genome)]
1) Acetyl-[acyl-carrier protein] + Malonyl-[acyl-carrier protein] => Acetoacetyl-[acp]. Acetyl-[acyl-carrier protein] + Malonyl-[acyl-carrier protein] <=> Acetoacetyl-[acp] + CO2 + Acyl-carrier protein (R04355, EC 2.3.1.41). Catalysed by 3-oxoacyl-[acyl-carrier-protein] synthase I: fabB (NTHI477_00121).
2) Acetoacetyl-[acp] <=> (3R)-3-Hydroxybutanoyl-[acyl-carrier protein]. (3R)-3-Hydroxybutanoyl-[acyl-carrier protein] + NADP+ <=> Acetoacetyl-[acp] + NADPH + H+ (R04533, EC 1.1.1.100). Catalysed by 3-oxoacyl-[acyl-carrier protein] reductase: fabG (NTHI477_01188).
3) (3R)-3-Hydroxybutanoyl-[acyl-carrier protein] <=> But-2-enoyl-[acyl-carrier protein]. (3R)-3-Hydroxybutanoyl-[acyl-carrier protein] <=> But-2-enoyl-[acyl-carrier protein] + H2O (R04428, EC 4.2.1.59). Catalysed by 3-hydroxyacyl-[acyl-carrier protein] dehydratase / trans-2-decenoyl-[acyl-carrier protein] isomerase: fabA (NTHI477_00165); 3-hydroxyacyl-[acyl-carrier-protein] dehydratase: fabZ (NTHI477_00670).
4) But-2-enoyl-[acyl-carrier protein] <=> Butyryl-[acp]. Butyryl-[acp] + NAD+ <=> But-2-enoyl-[acyl-carrier protein] + NADH + H+ (R04429, EC 1.3.1.9). Catalysed by enoyl-[acyl-carrier protein] reductase I: fabI (NTHI477_00008). Alternatively: Butyryl-[acp] + NADP+ <=> But-2-enoyl-[acyl-carrier protein] + NADPH + H+ (R04430, EC 1.3.1.10). Catalysed by enoyl-[acyl-carrier protein] reductase I: fabI.
5) Butyryl-[acp] + Malonyl-[acyl-carrier protein] => 3-Oxohexanoyl-[acp]. Butyryl-[acp] + Malonyl-[acyl-carrier protein] <=> 3-Oxohexanoyl-[acp] + CO2 + Acyl-carrier protein (R04952, EC 2.3.1.41). Catalysed by 3-oxoacyl-[acyl-carrier-protein] synthase I: fabB.
6) 3-Oxohexanoyl-[acp] <=> (3R)-3-Hydroxyhexanoyl-[acyl-carrier protein]. (3R)-3-Hydroxyhexanoyl-[acyl-carrier protein] + NADP+ <=> 3-Oxohexanoyl-[acp] + NADPH + H+ (R04953, EC 1.1.1.100). Catalysed by 3-oxoacyl-[acyl-carrier protein] reductase: fabG.
7) (3R)-3-Hydroxyhexanoyl-[acyl-carrier protein] <=> trans-Hex-2-enoyl-[acp]. (3R)-3-Hydroxyhexanoyl-[acyl-carrier protein] <=> trans-Hex-2-enoyl-[acp] + H2O (R04954, EC 4.2.1.59). Catalysed by 3-hydroxyacyl-[acyl-carrier protein] dehydratase / trans-2-decenoyl-[acyl-carrier protein] isomerase: fabA; 3-hydroxyacyl-[acyl-carrier-protein] dehydratase: fabZ.
8) trans-Hex-2-enoyl-[acp] <=> Hexanoyl-[acp]. Hexanoyl-[acp] + NAD+ <=> trans-Hex-2-enoyl-[acp] + NADH + H+ (R04955, EC 1.3.1.9). Catalysed by enoyl-[acyl-carrier protein] reductase I: fabI. Alternatively: Hexanoyl-[acp] + NADP+ <=> trans-Hex-2-enoyl-[acp] + NADPH + H+ (R04956, EC 1.3.1.10). Catalysed by enoyl-[acyl-carrier protein] reductase I: fabI.
9) Hexanoyl-[acp] + Malonyl-[acyl-carrier protein] => 3-Oxooctanoyl-[acp]. Hexanoyl-[acp] + Malonyl-[acyl-carrier protein] <=> 3-Oxooctanoyl-[acp] + CO2 + Acyl-carrier protein (R04957, EC 2.3.1.41). Catalysed by 3-oxoacyl-[acyl-carrier-protein] synthase I: fabB.
10) 3-Oxooctanoyl-[acp] <=> (3R)-3-Hydroxyoctanoyl-[acyl-carrier protein]. (3R)-3-Hydroxyoctanoyl-[acyl-carrier protein] + NADP+ <=> 3-Oxooctanoyl-[acp] + NADPH + H+ (R04536, EC 1.1.1.100). Catalysed by 3-oxoacyl-[acyl-carrier protein] reductase: fabG.
11) (3R)-3-Hydroxyoctanoyl-[acyl-carrier protein] <=> trans-Oct-2-enoyl-[acp]. (3R)-3-Hydroxyoctanoyl-[acyl-carrier protein] <=> trans-Oct-2-enoyl-[acp] + H2O (R04537, EC 4.2.1.59). Catalysed by 3-hydroxyacyl-[acyl-carrier protein] dehydratase / trans-2-decenoyl-[acyl-carrier protein] isomerase: fabA; 3-hydroxyacyl-[acyl-carrier-protein] dehydratase: fabZ.
12) trans-Oct-2-enoyl-[acp] <=> Octanoyl-[acp]. Octanoyl-[acp] + NAD+ <=> trans-Oct-2-enoyl-[acp] + NADH + H+ (R04958, EC 1.3.1.9). Catalysed by enoyl-[acyl-carrier protein] reductase I: fabI. Alternatively: Octanoyl-[acp] + NADP+ <=> trans-Oct-2-enoyl-[acp] + NADPH + H+ (R04959, EC 1.3.1.10). Catalysed by enoyl-[acyl-carrier protein] reductase I: fabI.
13) Octanoyl-[acp] + Malonyl-[acyl-carrier protein] => 3-Oxodecanoyl-[acp]. Octanoyl-[acp] + Malonyl-[acyl-carrier protein] <=> 3-Oxodecanoyl-[acp] + CO2 + Acyl-carrier protein (R04960, EC 2.3.1.41). Catalysed by 3-oxoacyl-[acyl-carrier-protein] synthase I: fabB.
14) 3-Oxodecanoyl-[acp] <=> (3R)-3-Hydroxydecanoyl-[acyl-carrier protein]. (3R)-3-Hydroxydecanoyl-[acyl-carrier protein] + NADP+ <=> 3-Oxodecanoyl-[acp] + NADPH (R04534, EC 1.1.1.100). Catalysed by 3-oxoacyl-[acyl-carrier protein] reductase: fabG.
15) (3R)-3-Hydroxydecanoyl-[acyl-carrier protein] <=> trans-Dec-2-enoyl-[acp]. (3R)-3-Hydroxydecanoyl-[acyl-carrier protein] <=> trans-Dec-2-enoyl-[acp] + H2O (R04535, EC 4.2.1.59). Catalysed by 3-hydroxyacyl-[acyl-carrier protein] dehydratase / trans-2-decenoyl-[acyl-carrier protein] isomerase: fabA; 3-hydroxyacyl-[acyl-carrier-protein] dehydratase: fabZ.
16) trans-Dec-2-enoyl-[acp] <=> Decanoyl-[acp]. Decanoyl-[acp] + NAD+ <=> trans-Dec-2-enoyl-[acp] + NADH + H+ (R04961, EC 1.3.1.9). Catalysed by enoyl-[acyl-carrier protein] reductase I: fabI. Alternatively: Decanoyl-[acp] + NADP+ <=> trans-Dec-2-enoyl-[acp] + NADPH + H+ (R04962, EC 1.3.1.10). Catalysed by enoyl-[acyl-carrier protein] reductase I: fabI.
17) Decanoyl-[acp] + Malonyl-[acyl-carrier protein] => 3-Oxododecanoyl-[acp]. Decanoyl-[acp] + Malonyl-[acyl-carrier protein] <=> 3-Oxododecanoyl-[acp] + CO2 + Acyl-carrier protein (R04963, EC 2.3.1.41). Catalysed by 3-oxoacyl-[acyl-carrier-protein] synthase I: fabB.
18) 3-Oxododecanoyl-[acp] <=> (3R)-3-Hydroxydodecanoyl-[acyl-carrier protein]. (3R)-3-Hydroxydodecanoyl-[acyl-carrier protein] + NADP+ <=> 3-Oxododecanoyl-[acp] + NADPH + H+ (R04964, EC 1.1.1.100). Catalysed by 3-oxoacyl-[acyl-carrier protein] reductase: fabG.
19) (3R)-3-Hydroxydodecanoyl-[acyl-carrier protein] <=> trans-Dodec-2-enoyl-[acp]. (3R)-3-Hydroxydodecanoyl-[acyl-carrier protein] <=> trans-Dodec-2-enoyl-[acp] + H2O (R04965, EC 4.2.1.59). Catalysed by 3-hydroxyacyl-[acyl-carrier protein] dehydratase / trans-2-decenoyl-[acyl-carrier protein] isomerase: fabA; 3-hydroxyacyl-[acyl-carrier-protein] dehydratase: fabZ.
20) trans-Dodec-2-enoyl-[acp] <=> Dodecanoyl-[acyl-carrier protein]. Dodecanoyl-[acyl-carrier protein] + NAD+ <=> trans-Dodec-2-enoyl-[acp] + NADH + H+ (R04724, EC 1.3.1.9). Catalysed by enoyl-[acyl-carrier protein] reductase I: fabI. Alternatively: Dodecanoyl-[acyl-carrier protein] + NADP+ <=> trans-Dodec-2-enoyl-[acp] + NADPH + H+ (R04725, EC 1.3.1.10). Catalysed by enoyl-[acyl-carrier protein] reductase I: fabI.
21) Dodecanoyl-[acyl-carrier protein] + Malonyl-[acyl-carrier protein] => 3-Oxotetradecanoyl-[acp]. Dodecanoyl-[acyl-carrier protein] + Malonyl-[acyl-carrier protein] <=> 3-Oxotetradecanoyl-[acp] + CO2 + Acyl-carrier protein (R04726, EC 2.3.1.41). Catalysed by 3-oxoacyl-[acyl-carrier-protein] synthase I: fabB.
22) 3-Oxotetradecanoyl-[acp] <=> (3R)-3-Hydroxytetradecanoyl-[acyl-carrier protein]. (3R)-3-Hydroxytetradecanoyl-[acyl-carrier protein] + NADP+ <=> 3-Oxotetradecanoyl-[acp] + NADPH + H+ (R04566, EC 1.1.1.100). Catalysed by 3-oxoacyl-[acyl-carrier protein] reductase: fabG.
23) (3R)-3-Hydroxytetradecanoyl-[acyl-carrier protein] <=> trans-Tetradec-2-enoyl-[acp]. (3R)-3-Hydroxytetradecanoyl-[acyl-carrier protein] <=> trans-Tetradec-2-enoyl-[acp] + H2O (R04568, EC 4.2.1.59). Catalysed by 3-hydroxyacyl-[acyl-carrier protein] dehydratase / trans-2-decenoyl-[acyl-carrier protein] isomerase: fabA; 3-hydroxyacyl-[acyl-carrier-protein] dehydratase: fabZ.
24) trans-Tetradec-2-enoyl-[acp] <=> Tetradecanoyl-[acp]. Tetradecanoyl-[acp] + NAD+ <=> trans-Tetradec-2-enoyl-[acp] + NADH + H+ (R04966, EC 1.3.1.9). Catalysed by enoyl-[acyl-carrier protein] reductase I: fabI. Alternatively: Tetradecanoyl-[acp] + NADP+ <=> trans-Tetradec-2-enoyl-[acp] + NADPH + H+ (R04967, EC 1.3.1.10). Catalysed by enoyl-[acyl-carrier protein] reductase I: fabI.
25) Tetradecanoyl-[acp] + Malonyl-[acyl-carrier protein] => 3-Oxohexadecanoyl-[acp]. Tetradecanoyl-[acp] + Malonyl-[acyl-carrier protein] <=> 3-Oxohexadecanoyl-[acp] + CO2 + Acyl-carrier protein (R04968, EC 2.3.1.41). Catalysed by 3-oxoacyl-[acyl-carrier-protein] synthase I: fabB.
26) 3-Oxohexadecanoyl-[acp] <=> (3R)-3-Hydroxypalmitoyl-[acyl-carrier protein]. (3R)-3-Hydroxypalmitoyl-[acyl-carrier protein] + NADP+ <=> 3-Oxohexadecanoyl-[acp] + NADPH + H+ (R04543, EC 1.1.1.100). Catalysed by 3-oxoacyl-[acyl-carrier protein] reductase: fabG.
27) (3R)-3-Hydroxypalmitoyl-[acyl-carrier protein] <=> trans-Hexadec-2-enoyl-[acp]. (3R)-3-Hydroxypalmitoyl-[acyl-carrier protein] <=> trans-Hexadec-2-enoyl-[acp] + H2O (R04544, EC 4.2.1.59). Catalysed by 3-hydroxyacyl-[acyl-carrier protein] dehydratase / trans-2-decenoyl-[acyl-carrier protein] isomerase: fabA; 3-hydroxyacyl-[acyl-carrier-protein] dehydratase: fabZ.
28) trans-Hexadec-2-enoyl-[acp] <=> Hexadecanoyl-[acp]. Hexadecanoyl-[acp] + NAD+ <=> trans-Hexadec-2-enoyl-[acp] + NADH + H+ (R04969, EC 1.3.1.9). Catalysed by enoyl-[acyl-carrier protein] reductase I: fabI. Alternatively: Hexadecanoyl-[acp] + NADP+ <=> trans-Hexadec-2-enoyl-[acp] + NADPH + H+ (R04970, EC 1.3.1.10). Catalysed by enoyl-[acyl-carrier protein] reductase I: fabI.

[Fatty acid biosynthesis, initiation (module M00082, complete in this genome)]
1) Acetyl-CoA <=> Malonyl-CoA. ATP + Acetyl-CoA + HCO3- <=> ADP + Orthophosphate + Malonyl-CoA (R00742, EC 6.4.1.2). Catalysed by acetyl-CoA carboxylase, biotin carboxylase subunit: accC (NTHI477_00736); acetyl-CoA carboxylase carboxyl transferase subunit alpha: accA (NTHI477_01520); acetyl-CoA carboxylase carboxyl transferase subunit beta: accD (NTHI477_00393); acetyl-CoA carboxylase biotin carboxyl carrier protein: accB (NTHI477_00737).
2) Malonyl-CoA => Malonyl-[acyl-carrier protein]. Malonyl-CoA + Acyl-carrier protein <=> CoA + Malonyl-[acyl-carrier protein] (R01626, EC 2.3.1.39). Catalysed by [acyl-carrier-protein] S-malonyltransferase: fabD (NTHI477_01189).
3) From the substrate of step 1: Acetyl-CoA => Acetyl-[acyl-carrier protein]. Reaction R01624. No gene is listed for this step.
4) Acetyl-[acyl-carrier protein] + Malonyl-[acyl-carrier protein] => Acetoacetyl-[acp]. Reaction R04355 (fabB), as in step 1 of module M00083.
  Alternative to steps 3-4: Acetyl-CoA + Malonyl-[acyl-carrier protein] => Acetoacetyl-[acp]. Acetyl-CoA + Malonyl-[acyl-carrier protein] <=> Acetoacetyl-[acp] + CoA + CO2 (R10707, EC 2.3.1.180). Catalysed by 3-oxoacyl-[acyl-carrier-protein] synthase III: fabH (NTHI477_01190).

[Further reactions]
  Hexadecanoic acid => Palmitoyl-CoA. ATP + Hexadecanoic acid + CoA <=> AMP + Palmitoyl-CoA + Diphosphate (R01280, EC 6.2.1.3). Catalysed by long-chain-fatty-acid---CoA ligase: NTHI477_01029, fadD (NTHI477_01504).
  Acyl-[acyl-carrier protein] + Malonyl-[acyl-carrier protein] => 3-Oxoacyl-[acyl-carrier protein]. Acyl-[acyl-carrier protein] + Malonyl-[acyl-carrier protein] <=> 3-Oxoacyl-[acyl-carrier protein] + CO2 + Acyl-carrier protein (R02768, EC 2.3.1.41). Catalysed by 3-oxoacyl-[acyl-carrier-protein] synthase I: fabB.
  3-Oxoacyl-[acyl-carrier protein] <=> (3R)-3-Hydroxyacyl-[acyl-carrier protein]. (3R)-3-Hydroxyacyl-[acyl-carrier protein] + NADP+ <=> 3-Oxoacyl-[acyl-carrier protein] + NADPH + H+ (R02767, EC 1.1.1.100). Catalysed by 3-oxoacyl-[acyl-carrier protein] reductase: fabG.
  (3R)-3-Hydroxyacyl-[acyl-carrier protein] <=> trans-2,3-Dehydroacyl-[acyl-carrier protein]. (3R)-3-Hydroxyacyl-[acyl-carrier protein] <=> trans-2,3-Dehydroacyl-[acyl-carrier protein] + H2O (R10208, EC 4.2.1.59). Catalysed by 3-hydroxyacyl-[acyl-carrier protein] dehydratase / trans-2-decenoyl-[acyl-carrier protein] isomerase: fabA; 3-hydroxyacyl-[acyl-carrier-protein] dehydratase: fabZ.
  trans-2,3-Dehydroacyl-[acyl-carrier protein] <=> Acyl-[acyl-carrier protein]. Acyl-[acyl-carrier protein] + NAD+ <=> trans-2,3-Dehydroacyl-[acyl-carrier protein] + NADH + H+ (R01403, EC 1.3.1.9). Catalysed by enoyl-[acyl-carrier protein] reductase I: fabI.
  trans-2,3-Dehydroacyl-[acyl-carrier protein] <=> Acyl-[acyl-carrier protein]. Acyl-[acyl-carrier protein] + NADP+ <=> trans-2,3-Dehydroacyl-[acyl-carrier protein] + NADPH + H+ (R01404, EC 1.3.1.10). Catalysed by enoyl-[acyl-carrier protein] reductase I: fabI.
  Hexadecanoyl-[acp] + Malonyl-[acyl-carrier protein] => 3-Oxostearoyl-[acp]. Hexadecanoyl-[acp] + Malonyl-[acyl-carrier protein] <=> 3-Oxostearoyl-[acp] + Acyl-carrier protein + CO2 (R07762, EC 2.3.1.41). Catalysed by 3-oxoacyl-[acyl-carrier-protein] synthase I: fabB.
  3-Oxostearoyl-[acp] <=> (3R)-3-Hydroxyoctadecanoyl-[acyl-carrier protein]. 3-Oxostearoyl-[acp] + NADPH + H+ <=> (3R)-3-Hydroxyoctadecanoyl-[acyl-carrier protein] + NADP+ (R07763, EC 1.1.1.100). Catalysed by 3-oxoacyl-[acyl-carrier protein] reductase: fabG.
  (3R)-3-Hydroxyoctadecanoyl-[acyl-carrier protein] <=> (2E)-Octadecenoyl-[acp]. (3R)-3-Hydroxyoctadecanoyl-[acyl-carrier protein] <=> (2E)-Octadecenoyl-[acp] + H2O (R07764, EC 2.3.1.-, 4.2.1.-). Catalysed by 3-hydroxyacyl-[acyl-carrier-protein] dehydratase: fabZ.
  (2E)-Octadecenoyl-[acp] <=> Octadecanoyl-[acyl-carrier protein]. (2E)-Octadecenoyl-[acp] + NADH + H+ <=> Octadecanoyl-[acyl-carrier protein] + NAD+ (R07765, EC 1.3.1.9). Catalysed by enoyl-[acyl-carrier protein] reductase I: fabI.
  trans-Dec-2-enoyl-[acp] <=> cis-Dec-3-enoyl-[acp] (R07639, EC 5.3.3.14). Catalysed by 3-hydroxyacyl-[acyl-carrier protein] dehydratase / trans-2-decenoyl-[acyl-carrier protein] isomerase: fabA.
  Long-chain fatty acid => Long-chain acyl-CoA. ATP + Long-chain fatty acid + CoA <=> AMP + Diphosphate + Long-chain acyl-CoA (R00390, EC 6.2.1.3). Catalysed by long-chain-fatty-acid---CoA ligase: NTHI477_01029, fadD.

[Other genes on the map]
  acpP (NTHI477_01187): Acyl carrier protein [K02078]

[Modules complete in this genome]
  beta-Oxidation, acyl-CoA synthesis (M00086)
  Fatty acid biosynthesis, initiation (M00082)
  Fatty acid biosynthesis, elongation (M00083)
